# Lysophosphatidylcholine acyltransferase (TAZ1, UniProt Q06510) (part 31 of 42)

Organism: Saccharomyces cerevisiae S288C

## Reactions catalysed
MLCL(0:0/14:1(11Z)/18:0/22:0) + PC(14:1(9Z)/14:1(9Z)) => CL(14:1(9Z)/14:1(11Z)/18:0/22:0) + LysoPC(14:1(9Z)/0:0)
MLCL(0:0/14:1(11Z)/18:0/22:1(11Z)) + PC(14:1(9Z)/14:1(9Z)) => CL(14:1(9Z)/14:1(11Z)/18:0/22:1(11Z)) + LysoPC(14:1(9Z)/0:0)
MLCL(0:0/14:1(11Z)/18:0/22:1(9Z)) + PC(14:1(9Z)/14:1(9Z)) => CL(14:1(9Z)/14:1(11Z)/18:0/22:1(9Z)) + LysoPC(14:1(9Z)/0:0)
MLCL(0:0/14:1(11Z)/18:0/24:0) + PC(14:1(9Z)/14:1(9Z)) => CL(14:1(9Z)/14:1(11Z)/18:0/24:0) + LysoPC(14:1(9Z)/0:0)
MLCL(0:0/14:1(11Z)/18:0/24:1(11Z)) + PC(14:1(9Z)/14:1(9Z)) => CL(14:1(9Z)/14:1(11Z)/18:0/24:1(11Z)) + LysoPC(14:1(9Z)/0:0)
MLCL(0:0/14:1(11Z)/18:0/24:1(9Z)) + PC(14:1(9Z)/14:1(9Z)) => CL(14:1(9Z)/14:1(11Z)/18:0/24:1(9Z)) + LysoPC(14:1(9Z)/0:0)
MLCL(0:0/14:1(11Z)/18:0/26:0) + PC(14:1(9Z)/14:1(9Z)) => CL(14:1(9Z)/14:1(11Z)/18:0/26:0) + LysoPC(14:1(9Z)/0:0)
MLCL(0:0/14:1(11Z)/18:0/26:1(11Z)) + PC(14:1(9Z)/14:1(9Z)) => CL(14:1(9Z)/14:1(11Z)/18:0/26:1(11Z)) + LysoPC(14:1(9Z)/0:0)
MLCL(0:0/14:1(11Z)/18:0/26:1(9Z)) + PC(14:1(9Z)/14:1(9Z)) => CL(14:1(9Z)/14:1(11Z)/18:0/26:1(9Z)) + LysoPC(14:1(9Z)/0:0)
MLCL(0:0/14:1(11Z)/18:1(11Z)/20:0) + PC(14:1(9Z)/14:1(9Z)) => CL(14:1(9Z)/14:1(11Z)/18:1(11Z)/20:0) + LysoPC(14:1(9Z)/0:0)
MLCL(0:0/14:1(11Z)/18:1(11Z)/20:1(11Z)) + PC(14:1(9Z)/14:1(9Z)) => CL(14:1(9Z)/14:1(11Z)/18:1(11Z)/20:1(11Z)) + LysoPC(14:1(9Z)/0:0)
MLCL(0:0/14:1(11Z)/18:1(11Z)/20:1(13Z)) + PC(14:1(9Z)/14:1(9Z)) => CL(14:1(9Z)/14:1(11Z)/18:1(11Z)/20:1(13Z)) + LysoPC(14:1(9Z)/0:0)
MLCL(0:0/14:1(11Z)/18:1(11Z)/22:0) + PC(14:1(9Z)/14:1(9Z)) => CL(14:1(9Z)/14:1(11Z)/18:1(11Z)/22:0) + LysoPC(14:1(9Z)/0:0)
MLCL(0:0/14:1(11Z)/18:1(11Z)/22:1(11Z)) + PC(14:1(9Z)/14:1(9Z)) => CL(14:1(9Z)/14:1(11Z)/18:1(11Z)/22:1(11Z)) + LysoPC(14:1(9Z)/0:0)
MLCL(0:0/14:1(11Z)/18:1(11Z)/22:1(9Z)) + PC(14:1(9Z)/14:1(9Z)) => CL(14:1(9Z)/14:1(11Z)/18:1(11Z)/22:1(9Z)) + LysoPC(14:1(9Z)/0:0)
MLCL(0:0/14:1(11Z)/18:1(11Z)/24:0) + PC(14:1(9Z)/14:1(9Z)) => CL(14:1(9Z)/14:1(11Z)/18:1(11Z)/24:0) + LysoPC(14:1(9Z)/0:0)
MLCL(0:0/14:1(11Z)/18:1(11Z)/24:1(11Z)) + PC(14:1(9Z)/14:1(9Z)) => CL(14:1(9Z)/14:1(11Z)/18:1(11Z)/24:1(11Z)) + LysoPC(14:1(9Z)/0:0)
MLCL(0:0/14:1(11Z)/18:1(11Z)/24:1(9Z)) + PC(14:1(9Z)/14:1(9Z)) => CL(14:1(9Z)/14:1(11Z)/18:1(11Z)/24:1(9Z)) + LysoPC(14:1(9Z)/0:0)
MLCL(0:0/14:1(11Z)/18:1(11Z)/26:0) + PC(14:1(9Z)/14:1(9Z)) => CL(14:1(9Z)/14:1(11Z)/18:1(11Z)/26:0) + LysoPC(14:1(9Z)/0:0)
MLCL(0:0/14:1(11Z)/18:1(11Z)/26:1(11Z)) + PC(14:1(9Z)/14:1(9Z)) => CL(14:1(9Z)/14:1(11Z)/18:1(11Z)/26:1(11Z)) + LysoPC(14:1(9Z)/0:0)
MLCL(0:0/14:1(11Z)/18:1(11Z)/26:1(9Z)) + PC(14:1(9Z)/14:1(9Z)) => CL(14:1(9Z)/14:1(11Z)/18:1(11Z)/26:1(9Z)) + LysoPC(14:1(9Z)/0:0)
MLCL(0:0/14:1(11Z)/18:1(9Z)/20:0) + PC(14:1(9Z)/14:1(9Z)) => CL(14:1(9Z)/14:1(11Z)/18:1(9Z)/20:0) + LysoPC(14:1(9Z)/0:0)
MLCL(0:0/14:1(11Z)/18:1(9Z)/20:1(11Z)) + PC(14:1(9Z)/14:1(9Z)) => CL(14:1(9Z)/14:1(11Z)/18:1(9Z)/20:1(11Z)) + LysoPC(14:1(9Z)/0:0)
MLCL(0:0/14:1(11Z)/18:1(9Z)/20:1(13Z)) + PC(14:1(9Z)/14:1(9Z)) => CL(14:1(9Z)/14:1(11Z)/18:1(9Z)/20:1(13Z)) + LysoPC(14:1(9Z)/0:0)
MLCL(0:0/14:1(11Z)/18:1(9Z)/22:0) + PC(14:1(9Z)/14:1(9Z)) => CL(14:1(9Z)/14:1(11Z)/18:1(9Z)/22:0) + LysoPC(14:1(9Z)/0:0)
MLCL(0:0/14:1(11Z)/18:1(9Z)/22:1(11Z)) + PC(14:1(9Z)/14:1(9Z)) => CL(14:1(9Z)/14:1(11Z)/18:1(9Z)/22:1(11Z)) + LysoPC(14:1(9Z)/0:0)
MLCL(0:0/14:1(11Z)/18:1(9Z)/22:1(9Z)) + PC(14:1(9Z)/14:1(9Z)) => CL(14:1(9Z)/14:1(11Z)/18:1(9Z)/22:1(9Z)) + LysoPC(14:1(9Z)/0:0)
MLCL(0:0/14:1(11Z)/18:1(9Z)/24:0) + PC(14:1(9Z)/14:1(9Z)) => CL(14:1(9Z)/14:1(11Z)/18:1(9Z)/24:0) + LysoPC(14:1(9Z)/0:0)
MLCL(0:0/14:1(11Z)/18:1(9Z)/24:1(11Z)) + PC(14:1(9Z)/14:1(9Z)) => CL(14:1(9Z)/14:1(11Z)/18:1(9Z)/24:1(11Z)) + LysoPC(14:1(9Z)/0:0)
MLCL(0:0/14:1(11Z)/18:1(9Z)/24:1(9Z)) + PC(14:1(9Z)/14:1(9Z)) => CL(14:1(9Z)/14:1(11Z)/18:1(9Z)/24:1(9Z)) + LysoPC(14:1(9Z)/0:0)
MLCL(0:0/14:1(11Z)/18:1(9Z)/26:0) + PC(14:1(9Z)/14:1(9Z)) => CL(14:1(9Z)/14:1(11Z)/18:1(9Z)/26:0) + LysoPC(14:1(9Z)/0:0)
MLCL(0:0/14:1(11Z)/18:1(9Z)/26:1(11Z)) + PC(14:1(9Z)/14:1(9Z)) => CL(14:1(9Z)/14:1(11Z)/18:1(9Z)/26:1(11Z)) + LysoPC(14:1(9Z)/0:0)
MLCL(0:0/14:1(11Z)/18:1(9Z)/26:1(9Z)) + PC(14:1(9Z)/14:1(9Z)) => CL(14:1(9Z)/14:1(11Z)/18:1(9Z)/26:1(9Z)) + LysoPC(14:1(9Z)/0:0)
MLCL(0:0/14:1(11Z)/20:0/20:1(11Z)) + PC(14:1(9Z)/14:1(9Z)) => CL(14:1(9Z)/14:1(11Z)/20:0/20:1(11Z)) + LysoPC(14:1(9Z)/0:0)
MLCL(0:0/14:1(11Z)/20:0/20:1(13Z)) + PC(14:1(9Z)/14:1(9Z)) => CL(14:1(9Z)/14:1(11Z)/20:0/20:1(13Z)) + LysoPC(14:1(9Z)/0:0)
MLCL(0:0/14:1(11Z)/20:0/22:0) + PC(14:1(9Z)/14:1(9Z)) => CL(14:1(9Z)/14:1(11Z)/20:0/22:0) + LysoPC(14:1(9Z)/0:0)
MLCL(0:0/14:1(11Z)/20:0/22:1(11Z)) + PC(14:1(9Z)/14:1(9Z)) => CL(14:1(9Z)/14:1(11Z)/20:0/22:1(11Z)) + LysoPC(14:1(9Z)/0:0)
MLCL(0:0/14:1(11Z)/20:0/22:1(9Z)) + PC(14:1(9Z)/14:1(9Z)) => CL(14:1(9Z)/14:1(11Z)/20:0/22:1(9Z)) + LysoPC(14:1(9Z)/0:0)
MLCL(0:0/14:1(11Z)/20:0/24:0) + PC(14:1(9Z)/14:1(9Z)) => CL(14:1(9Z)/14:1(11Z)/20:0/24:0) + LysoPC(14:1(9Z)/0:0)
MLCL(0:0/14:1(11Z)/20:0/24:1(11Z)) + PC(14:1(9Z)/14:1(9Z)) => CL(14:1(9Z)/14:1(11Z)/20:0/24:1(11Z)) + LysoPC(14:1(9Z)/0:0)
MLCL(0:0/14:1(11Z)/20:0/24:1(9Z)) + PC(14:1(9Z)/14:1(9Z)) => CL(14:1(9Z)/14:1(11Z)/20:0/24:1(9Z)) + LysoPC(14:1(9Z)/0:0)
MLCL(0:0/14:1(11Z)/20:1(11Z)/22:0) + PC(14:1(9Z)/14:1(9Z)) => CL(14:1(9Z)/14:1(11Z)/20:1(11Z)/22:0) + LysoPC(14:1(9Z)/0:0)
MLCL(0:0/14:1(11Z)/20:1(11Z)/22:1(11Z)) + PC(14:1(9Z)/14:1(9Z)) => CL(14:1(9Z)/14:1(11Z)/20:1(11Z)/22:1(11Z)) + LysoPC(14:1(9Z)/0:0)
MLCL(0:0/14:1(11Z)/20:1(11Z)/22:1(9Z)) + PC(14:1(9Z)/14:1(9Z)) => CL(14:1(9Z)/14:1(11Z)/20:1(11Z)/22:1(9Z)) + LysoPC(14:1(9Z)/0:0)
MLCL(0:0/14:1(11Z)/20:1(11Z)/24:0) + PC(14:1(9Z)/14:1(9Z)) => CL(14:1(9Z)/14:1(11Z)/20:1(11Z)/24:0) + LysoPC(14:1(9Z)/0:0)
MLCL(0:0/14:1(11Z)/20:1(11Z)/24:1(11Z)) + PC(14:1(9Z)/14:1(9Z)) => CL(14:1(9Z)/14:1(11Z)/20:1(11Z)/24:1(11Z)) + LysoPC(14:1(9Z)/0:0)
MLCL(0:0/14:1(11Z)/20:1(11Z)/24:1(9Z)) + PC(14:1(9Z)/14:1(9Z)) => CL(14:1(9Z)/14:1(11Z)/20:1(11Z)/24:1(9Z)) + LysoPC(14:1(9Z)/0:0)
MLCL(0:0/14:1(11Z)/20:1(13Z)/22:0) + PC(14:1(9Z)/14:1(9Z)) => CL(14:1(9Z)/14:1(11Z)/20:1(13Z)/22:0) + LysoPC(14:1(9Z)/0:0)
MLCL(0:0/14:1(11Z)/20:1(13Z)/22:1(11Z)) + PC(14:1(9Z)/14:1(9Z)) => CL(14:1(9Z)/14:1(11Z)/20:1(13Z)/22:1(11Z)) + LysoPC(14:1(9Z)/0:0)
MLCL(0:0/14:1(11Z)/20:1(13Z)/22:1(9Z)) + PC(14:1(9Z)/14:1(9Z)) => CL(14:1(9Z)/14:1(11Z)/20:1(13Z)/22:1(9Z)) + LysoPC(14:1(9Z)/0:0)
MLCL(0:0/14:1(11Z)/20:1(13Z)/24:0) + PC(14:1(9Z)/14:1(9Z)) => CL(14:1(9Z)/14:1(11Z)/20:1(13Z)/24:0) + LysoPC(14:1(9Z)/0:0)
MLCL(0:0/14:1(11Z)/20:1(13Z)/24:1(11Z)) + PC(14:1(9Z)/14:1(9Z)) => CL(14:1(9Z)/14:1(11Z)/20:1(13Z)/24:1(11Z)) + LysoPC(14:1(9Z)/0:0)
MLCL(0:0/14:1(11Z)/20:1(13Z)/24:1(9Z)) + PC(14:1(9Z)/14:1(9Z)) => CL(14:1(9Z)/14:1(11Z)/20:1(13Z)/24:1(9Z)) + LysoPC(14:1(9Z)/0:0)
MLCL(0:0/14:1(11Z)/22:0/22:1(11Z)) + PC(14:1(9Z)/14:1(9Z)) => CL(14:1(9Z)/14:1(11Z)/22:0/22:1(11Z)) + LysoPC(14:1(9Z)/0:0)
MLCL(0:0/14:1(11Z)/22:0/22:1(9Z)) + PC(14:1(9Z)/14:1(9Z)) => CL(14:1(9Z)/14:1(11Z)/22:0/22:1(9Z)) + LysoPC(14:1(9Z)/0:0)
MLCL(0:0/14:1(9Z)/14:1(11Z)/18:0) + PC(14:1(9Z)/14:1(9Z)) => CL(14:1(9Z)/14:1(9Z)/14:1(11Z)/18:0) + LysoPC(14:1(9Z)/0:0)
MLCL(0:0/14:1(9Z)/14:1(11Z)/18:1(11Z)) + PC(14:1(9Z)/14:1(9Z)) => CL(14:1(9Z)/14:1(9Z)/14:1(11Z)/18:1(11Z)) + LysoPC(14:1(9Z)/0:0)
MLCL(0:0/14:1(9Z)/14:1(11Z)/18:1(9Z)) + PC(14:1(9Z)/14:1(9Z)) => CL(14:1(9Z)/14:1(9Z)/14:1(11Z)/18:1(9Z)) + LysoPC(14:1(9Z)/0:0)
MLCL(0:0/14:1(9Z)/14:1(11Z)/20:0) + PC(14:1(9Z)/14:1(9Z)) => CL(14:1(9Z)/14:1(9Z)/14:1(11Z)/20:0) + LysoPC(14:1(9Z)/0:0)
MLCL(0:0/14:1(9Z)/14:1(11Z)/20:1(11Z)) + PC(14:1(9Z)/14:1(9Z)) => CL(14:1(9Z)/14:1(9Z)/14:1(11Z)/20:1(11Z)) + LysoPC(14:1(9Z)/0:0)
MLCL(0:0/14:1(9Z)/14:1(11Z)/20:1(13Z)) + PC(14:1(9Z)/14:1(9Z)) => CL(14:1(9Z)/14:1(9Z)/14:1(11Z)/20:1(13Z)) + LysoPC(14:1(9Z)/0:0)
MLCL(0:0/14:1(9Z)/14:1(11Z)/22:0) + PC(14:1(9Z)/14:1(9Z)) => CL(14:1(9Z)/14:1(9Z)/14:1(11Z)/22:0) + LysoPC(14:1(9Z)/0:0)
MLCL(0:0/14:1(9Z)/14:1(11Z)/22:1(11Z)) + PC(14:1(9Z)/14:1(9Z)) => CL(14:1(9Z)/14:1(9Z)/14:1(11Z)/22:1(11Z)) + LysoPC(14:1(9Z)/0:0)
MLCL(0:0/14:1(9Z)/14:1(11Z)/22:1(9Z)) + PC(14:1(9Z)/14:1(9Z)) => CL(14:1(9Z)/14:1(9Z)/14:1(11Z)/22:1(9Z)) + LysoPC(14:1(9Z)/0:0)
MLCL(0:0/14:1(9Z)/14:1(11Z)/24:0) + PC(14:1(9Z)/14:1(9Z)) => CL(14:1(9Z)/14:1(9Z)/14:1(11Z)/24:0) + LysoPC(14:1(9Z)/0:0)
MLCL(0:0/14:1(9Z)/14:1(11Z)/24:1(11Z)) + PC(14:1(9Z)/14:1(9Z)) => CL(14:1(9Z)/14:1(9Z)/14:1(11Z)/24:1(11Z)) + LysoPC(14:1(9Z)/0:0)
MLCL(0:0/14:1(9Z)/14:1(11Z)/24:1(9Z)) + PC(14:1(9Z)/14:1(9Z)) => CL(14:1(9Z)/14:1(9Z)/14:1(11Z)/24:1(9Z)) + LysoPC(14:1(9Z)/0:0)
MLCL(0:0/14:1(9Z)/14:1(11Z)/26:0) + PC(14:1(9Z)/14:1(9Z)) => CL(14:1(9Z)/14:1(9Z)/14:1(11Z)/26:0) + LysoPC(14:1(9Z)/0:0)
MLCL(0:0/14:1(9Z)/14:1(11Z)/26:1(11Z)) + PC(14:1(9Z)/14:1(9Z)) => CL(14:1(9Z)/14:1(9Z)/14:1(11Z)/26:1(11Z)) + LysoPC(14:1(9Z)/0:0)
MLCL(0:0/14:1(9Z)/14:1(11Z)/26:1(9Z)) + PC(14:1(9Z)/14:1(9Z)) => CL(14:1(9Z)/14:1(9Z)/14:1(11Z)/26:1(9Z)) + LysoPC(14:1(9Z)/0:0)
MLCL(0:0/14:1(9Z)/14:1(11Z)/28:0) + PC(14:1(9Z)/14:1(9Z)) => CL(14:1(9Z)/14:1(9Z)/14:1(11Z)/28:0) + LysoPC(14:1(9Z)/0:0)
MLCL(0:0/14:1(9Z)/14:1(11Z)/28:1(11Z)) + PC(14:1(9Z)/14:1(9Z)) => CL(14:1(9Z)/14:1(9Z)/14:1(11Z)/28:1(11Z)) + LysoPC(14:1(9Z)/0:0)
MLCL(0:0/14:1(9Z)/14:1(11Z)/28:1(9Z)) + PC(14:1(9Z)/14:1(9Z)) => CL(14:1(9Z)/14:1(9Z)/14:1(11Z)/28:1(9Z)) + LysoPC(14:1(9Z)/0:0)
MLCL(0:0/14:1(9Z)/14:1(11Z)/30:0) + PC(14:1(9Z)/14:1(9Z)) => CL(14:1(9Z)/14:1(9Z)/14:1(11Z)/30:0) + LysoPC(14:1(9Z)/0:0)
MLCL(0:0/14:1(9Z)/14:1(9Z)/18:0) + PC(14:1(9Z)/14:1(9Z)) => CL(14:1(9Z)/14:1(9Z)/14:1(9Z)/18:0) + LysoPC(14:1(9Z)/0:0)
MLCL(0:0/14:1(9Z)/14:1(9Z)/18:1(11Z)) + PC(14:1(9Z)/14:1(9Z)) => CL(14:1(9Z)/14:1(9Z)/14:1(9Z)/18:1(11Z)) + LysoPC(14:1(9Z)/0:0)
MLCL(0:0/14:1(9Z)/14:1(9Z)/18:1(9Z)) + PC(14:1(9Z)/14:1(9Z)) => CL(14:1(9Z)/14:1(9Z)/14:1(9Z)/18:1(9Z)) + LysoPC(14:1(9Z)/0:0)
MLCL(0:0/14:1(9Z)/14:1(9Z)/20:0) + PC(14:1(9Z)/14:1(9Z)) => CL(14:1(9Z)/14:1(9Z)/14:1(9Z)/20:0) + LysoPC(14:1(9Z)/0:0)
MLCL(0:0/14:1(9Z)/14:1(9Z)/20:1(11Z)) + PC(14:1(9Z)/14:1(9Z)) => CL(14:1(9Z)/14:1(9Z)/14:1(9Z)/20:1(11Z)) + LysoPC(14:1(9Z)/0:0)
MLCL(0:0/14:1(9Z)/14:1(9Z)/20:1(13Z)) + PC(14:1(9Z)/14:1(9Z)) => CL(14:1(9Z)/14:1(9Z)/14:1(9Z)/20:1(13Z)) + LysoPC(14:1(9Z)/0:0)
MLCL(0:0/14:1(9Z)/14:1(9Z)/22:0) + PC(14:1(9Z)/14:1(9Z)) => CL(14:1(9Z)/14:1(9Z)/14:1(9Z)/22:0) + LysoPC(14:1(9Z)/0:0)
MLCL(0:0/14:1(9Z)/14:1(9Z)/22:1(11Z)) + PC(14:1(9Z)/14:1(9Z)) => CL(14:1(9Z)/14:1(9Z)/14:1(9Z)/22:1(11Z)) + LysoPC(14:1(9Z)/0:0)
MLCL(0:0/14:1(9Z)/14:1(9Z)/22:1(9Z)) + PC(14:1(9Z)/14:1(9Z)) => CL(14:1(9Z)/14:1(9Z)/14:1(9Z)/22:1(9Z)) + LysoPC(14:1(9Z)/0:0)
MLCL(0:0/14:1(9Z)/14:1(9Z)/24:0) + PC(14:1(9Z)/14:1(9Z)) => CL(14:1(9Z)/14:1(9Z)/14:1(9Z)/24:0) + LysoPC(14:1(9Z)/0:0)
MLCL(0:0/14:1(9Z)/14:1(9Z)/24:1(11Z)) + PC(14:1(9Z)/14:1(9Z)) => CL(14:1(9Z)/14:1(9Z)/14:1(9Z)/24:1(11Z)) + LysoPC(14:1(9Z)/0:0)
MLCL(0:0/14:1(9Z)/14:1(9Z)/24:1(9Z)) + PC(14:1(9Z)/14:1(9Z)) => CL(14:1(9Z)/14:1(9Z)/14:1(9Z)/24:1(9Z)) + LysoPC(14:1(9Z)/0:0)
MLCL(0:0/14:1(9Z)/14:1(9Z)/26:0) + PC(14:1(9Z)/14:1(9Z)) => CL(14:1(9Z)/14:1(9Z)/14:1(9Z)/26:0) + LysoPC(14:1(9Z)/0:0)
MLCL(0:0/14:1(9Z)/14:1(9Z)/26:1(11Z)) + PC(14:1(9Z)/14:1(9Z)) => CL(14:1(9Z)/14:1(9Z)/14:1(9Z)/26:1(11Z)) + LysoPC(14:1(9Z)/0:0)
MLCL(0:0/14:1(9Z)/14:1(9Z)/26:1(9Z)) + PC(14:1(9Z)/14:1(9Z)) => CL(14:1(9Z)/14:1(9Z)/14:1(9Z)/26:1(9Z)) + LysoPC(14:1(9Z)/0:0)
MLCL(0:0/14:1(9Z)/14:1(9Z)/28:0) + PC(14:1(9Z)/14:1(9Z)) => CL(14:1(9Z)/14:1(9Z)/14:1(9Z)/28:0) + LysoPC(14:1(9Z)/0:0)
MLCL(0:0/14:1(9Z)/14:1(9Z)/28:1(11Z)) + PC(14:1(9Z)/14:1(9Z)) => CL(14:1(9Z)/14:1(9Z)/14:1(9Z)/28:1(11Z)) + LysoPC(14:1(9Z)/0:0)
MLCL(0:0/14:1(9Z)/14:1(9Z)/28:1(9Z)) + PC(14:1(9Z)/14:1(9Z)) => CL(14:1(9Z)/14:1(9Z)/14:1(9Z)/28:1(9Z)) + LysoPC(14:1(9Z)/0:0)
MLCL(0:0/14:1(9Z)/14:1(9Z)/30:0) + PC(14:1(9Z)/14:1(9Z)) => CL(14:1(9Z)/14:1(9Z)/14:1(9Z)/30:0) + LysoPC(14:1(9Z)/0:0)
MLCL(0:0/14:1(9Z)/15:0/23:1(11Z)) + PC(14:1(9Z)/14:1(9Z)) => CL(14:1(9Z)/14:1(9Z)/15:0/23:1(11Z)) + LysoPC(14:1(9Z)/0:0)
MLCL(0:0/14:1(9Z)/15:0/23:1(9Z)) + PC(14:1(9Z)/14:1(9Z)) => CL(14:1(9Z)/14:1(9Z)/15:0/23:1(9Z)) + LysoPC(14:1(9Z)/0:0)
MLCL(0:0/14:1(9Z)/15:0/25:0) + PC(14:1(9Z)/14:1(9Z)) => CL(14:1(9Z)/14:1(9Z)/15:0/25:0) + LysoPC(14:1(9Z)/0:0)
MLCL(0:0/14:1(9Z)/15:0/25:1(11Z)) + PC(14:1(9Z)/14:1(9Z)) => CL(14:1(9Z)/14:1(9Z)/15:0/25:1(11Z)) + LysoPC(14:1(9Z)/0:0)
MLCL(0:0/14:1(9Z)/15:0/25:1(9Z)) + PC(14:1(9Z)/14:1(9Z)) => CL(14:1(9Z)/14:1(9Z)/15:0/25:1(9Z)) + LysoPC(14:1(9Z)/0:0)
MLCL(0:0/14:1(9Z)/15:0/27:0) + PC(14:1(9Z)/14:1(9Z)) => CL(14:1(9Z)/14:1(9Z)/15:0/27:0) + LysoPC(14:1(9Z)/0:0)
MLCL(0:0/14:1(9Z)/15:0/27:1(11Z)) + PC(14:1(9Z)/14:1(9Z)) => CL(14:1(9Z)/14:1(9Z)/15:0/27:1(11Z)) + LysoPC(14:1(9Z)/0:0)
MLCL(0:0/14:1(9Z)/15:0/27:1(9Z)) + PC(14:1(9Z)/14:1(9Z)) => CL(14:1(9Z)/14:1(9Z)/15:0/27:1(9Z)) + LysoPC(14:1(9Z)/0:0)
MLCL(0:0/14:1(9Z)/15:0/29:0) + PC(14:1(9Z)/14:1(9Z)) => CL(14:1(9Z)/14:1(9Z)/15:0/29:0) + LysoPC(14:1(9Z)/0:0)
MLCL(0:0/14:1(9Z)/15:1(11Z)/23:1(11Z)) + PC(14:1(9Z)/14:1(9Z)) => CL(14:1(9Z)/14:1(9Z)/15:1(11Z)/23:1(11Z)) + LysoPC(14:1(9Z)/0:0)
MLCL(0:0/14:1(9Z)/15:1(11Z)/23:1(9Z)) + PC(14:1(9Z)/14:1(9Z)) => CL(14:1(9Z)/14:1(9Z)/15:1(11Z)/23:1(9Z)) + LysoPC(14:1(9Z)/0:0)
MLCL(0:0/14:1(9Z)/15:1(11Z)/25:0) + PC(14:1(9Z)/14:1(9Z)) => CL(14:1(9Z)/14:1(9Z)/15:1(11Z)/25:0) + LysoPC(14:1(9Z)/0:0)
MLCL(0:0/14:1(9Z)/15:1(11Z)/25:1(11Z)) + PC(14:1(9Z)/14:1(9Z)) => CL(14:1(9Z)/14:1(9Z)/15:1(11Z)/25:1(11Z)) + LysoPC(14:1(9Z)/0:0)
MLCL(0:0/14:1(9Z)/15:1(11Z)/25:1(9Z)) + PC(14:1(9Z)/14:1(9Z)) => CL(14:1(9Z)/14:1(9Z)/15:1(11Z)/25:1(9Z)) + LysoPC(14:1(9Z)/0:0)
MLCL(0:0/14:1(9Z)/15:1(11Z)/27:0) + PC(14:1(9Z)/14:1(9Z)) => CL(14:1(9Z)/14:1(9Z)/15:1(11Z)/27:0) + LysoPC(14:1(9Z)/0:0)
MLCL(0:0/14:1(9Z)/15:1(11Z)/27:1(11Z)) + PC(14:1(9Z)/14:1(9Z)) => CL(14:1(9Z)/14:1(9Z)/15:1(11Z)/27:1(11Z)) + LysoPC(14:1(9Z)/0:0)
MLCL(0:0/14:1(9Z)/15:1(11Z)/27:1(9Z)) + PC(14:1(9Z)/14:1(9Z)) => CL(14:1(9Z)/14:1(9Z)/15:1(11Z)/27:1(9Z)) + LysoPC(14:1(9Z)/0:0)
MLCL(0:0/14:1(9Z)/15:1(11Z)/29:0) + PC(14:1(9Z)/14:1(9Z)) => CL(14:1(9Z)/14:1(9Z)/15:1(11Z)/29:0) + LysoPC(14:1(9Z)/0:0)
MLCL(0:0/14:1(9Z)/15:1(9Z)/23:1(11Z)) + PC(14:1(9Z)/14:1(9Z)) => CL(14:1(9Z)/14:1(9Z)/15:1(9Z)/23:1(11Z)) + LysoPC(14:1(9Z)/0:0)
MLCL(0:0/14:1(9Z)/15:1(9Z)/23:1(9Z)) + PC(14:1(9Z)/14:1(9Z)) => CL(14:1(9Z)/14:1(9Z)/15:1(9Z)/23:1(9Z)) + LysoPC(14:1(9Z)/0:0)
MLCL(0:0/14:1(9Z)/15:1(9Z)/25:0) + PC(14:1(9Z)/14:1(9Z)) => CL(14:1(9Z)/14:1(9Z)/15:1(9Z)/25:0) + LysoPC(14:1(9Z)/0:0)
MLCL(0:0/14:1(9Z)/15:1(9Z)/25:1(11Z)) + PC(14:1(9Z)/14:1(9Z)) => CL(14:1(9Z)/14:1(9Z)/15:1(9Z)/25:1(11Z)) + LysoPC(14:1(9Z)/0:0)
MLCL(0:0/14:1(9Z)/15:1(9Z)/25:1(9Z)) + PC(14:1(9Z)/14:1(9Z)) => CL(14:1(9Z)/14:1(9Z)/15:1(9Z)/25:1(9Z)) + LysoPC(14:1(9Z)/0:0)
MLCL(0:0/14:1(9Z)/15:1(9Z)/27:0) + PC(14:1(9Z)/14:1(9Z)) => CL(14:1(9Z)/14:1(9Z)/15:1(9Z)/27:0) + LysoPC(14:1(9Z)/0:0)
MLCL(0:0/14:1(9Z)/15:1(9Z)/27:1(11Z)) + PC(14:1(9Z)/14:1(9Z)) => CL(14:1(9Z)/14:1(9Z)/15:1(9Z)/27:1(11Z)) + LysoPC(14:1(9Z)/0:0)
MLCL(0:0/14:1(9Z)/15:1(9Z)/27:1(9Z)) + PC(14:1(9Z)/14:1(9Z)) => CL(14:1(9Z)/14:1(9Z)/15:1(9Z)/27:1(9Z)) + LysoPC(14:1(9Z)/0:0)
MLCL(0:0/14:1(9Z)/15:1(9Z)/29:0) + PC(14:1(9Z)/14:1(9Z)) => CL(14:1(9Z)/14:1(9Z)/15:1(9Z)/29:0) + LysoPC(14:1(9Z)/0:0)
MLCL(0:0/14:1(9Z)/16:0/16:1(11Z)) + PC(14:1(9Z)/14:1(9Z)) => CL(14:1(9Z)/14:1(9Z)/16:0/16:1(11Z)) + LysoPC(14:1(9Z)/0:0)
MLCL(0:0/14:1(9Z)/16:0/16:1(9Z)) + PC(14:1(9Z)/14:1(9Z)) => CL(14:1(9Z)/14:1(9Z)/16:0/16:1(9Z)) + LysoPC(14:1(9Z)/0:0)
MLCL(0:0/14:1(9Z)/16:0/18:0) + PC(14:1(9Z)/14:1(9Z)) => CL(14:1(9Z)/14:1(9Z)/16:0/18:0) + LysoPC(14:1(9Z)/0:0)
MLCL(0:0/14:1(9Z)/16:0/18:1(11Z)) + PC(14:1(9Z)/14:1(9Z)) => CL(14:1(9Z)/14:1(9Z)/16:0/18:1(11Z)) + LysoPC(14:1(9Z)/0:0)
MLCL(0:0/14:1(9Z)/16:0/18:1(9Z)) + PC(14:1(9Z)/14:1(9Z)) => CL(14:1(9Z)/14:1(9Z)/16:0/18:1(9Z)) + LysoPC(14:1(9Z)/0:0)
MLCL(0:0/14:1(9Z)/16:0/20:0) + PC(14:1(9Z)/14:1(9Z)) => CL(14:1(9Z)/14:1(9Z)/16:0/20:0) + LysoPC(14:1(9Z)/0:0)
MLCL(0:0/14:1(9Z)/16:0/20:1(11Z)) + PC(14:1(9Z)/14:1(9Z)) => CL(14:1(9Z)/14:1(9Z)/16:0/20:1(11Z)) + LysoPC(14:1(9Z)/0:0)
MLCL(0:0/14:1(9Z)/16:0/20:1(13Z)) + PC(14:1(9Z)/14:1(9Z)) => CL(14:1(9Z)/14:1(9Z)/16:0/20:1(13Z)) + LysoPC(14:1(9Z)/0:0)
MLCL(0:0/14:1(9Z)/16:0/22:0) + PC(14:1(9Z)/14:1(9Z)) => CL(14:1(9Z)/14:1(9Z)/16:0/22:0) + LysoPC(14:1(9Z)/0:0)
MLCL(0:0/14:1(9Z)/16:0/22:1(11Z)) + PC(14:1(9Z)/14:1(9Z)) => CL(14:1(9Z)/14:1(9Z)/16:0/22:1(11Z)) + LysoPC(14:1(9Z)/0:0)
MLCL(0:0/14:1(9Z)/16:0/22:1(9Z)) + PC(14:1(9Z)/14:1(9Z)) => CL(14:1(9Z)/14:1(9Z)/16:0/22:1(9Z)) + LysoPC(14:1(9Z)/0:0)
MLCL(0:0/14:1(9Z)/16:0/24:0) + PC(14:1(9Z)/14:1(9Z)) => CL(14:1(9Z)/14:1(9Z)/16:0/24:0) + LysoPC(14:1(9Z)/0:0)
MLCL(0:0/14:1(9Z)/16:0/24:1(11Z)) + PC(14:1(9Z)/14:1(9Z)) => CL(14:1(9Z)/14:1(9Z)/16:0/24:1(11Z)) + LysoPC(14:1(9Z)/0:0)
MLCL(0:0/14:1(9Z)/16:0/24:1(9Z)) + PC(14:1(9Z)/14:1(9Z)) => CL(14:1(9Z)/14:1(9Z)/16:0/24:1(9Z)) + LysoPC(14:1(9Z)/0:0)
MLCL(0:0/14:1(9Z)/16:0/26:0) + PC(14:1(9Z)/14:1(9Z)) => CL(14:1(9Z)/14:1(9Z)/16:0/26:0) + LysoPC(14:1(9Z)/0:0)
MLCL(0:0/14:1(9Z)/16:0/26:1(11Z)) + PC(14:1(9Z)/14:1(9Z)) => CL(14:1(9Z)/14:1(9Z)/16:0/26:1(11Z)) + LysoPC(14:1(9Z)/0:0)
MLCL(0:0/14:1(9Z)/16:0/26:1(9Z)) + PC(14:1(9Z)/14:1(9Z)) => CL(14:1(9Z)/14:1(9Z)/16:0/26:1(9Z)) + LysoPC(14:1(9Z)/0:0)
MLCL(0:0/14:1(9Z)/16:0/28:0) + PC(14:1(9Z)/14:1(9Z)) => CL(14:1(9Z)/14:1(9Z)/16:0/28:0) + LysoPC(14:1(9Z)/0:0)
MLCL(0:0/14:1(9Z)/16:0/28:1(11Z)) + PC(14:1(9Z)/14:1(9Z)) => CL(14:1(9Z)/14:1(9Z)/16:0/28:1(11Z)) + LysoPC(14:1(9Z)/0:0)
MLCL(0:0/14:1(9Z)/16:0/28:1(9Z)) + PC(14:1(9Z)/14:1(9Z)) => CL(14:1(9Z)/14:1(9Z)/16:0/28:1(9Z)) + LysoPC(14:1(9Z)/0:0)
MLCL(0:0/14:1(9Z)/16:1(11Z)/18:0) + PC(14:1(9Z)/14:1(9Z)) => CL(14:1(9Z)/14:1(9Z)/16:1(11Z)/18:0) + LysoPC(14:1(9Z)/0:0)
MLCL(0:0/14:1(9Z)/16:1(11Z)/18:1(11Z)) + PC(14:1(9Z)/14:1(9Z)) => CL(14:1(9Z)/14:1(9Z)/16:1(11Z)/18:1(11Z)) + LysoPC(14:1(9Z)/0:0)
MLCL(0:0/14:1(9Z)/16:1(11Z)/18:1(9Z)) + PC(14:1(9Z)/14:1(9Z)) => CL(14:1(9Z)/14:1(9Z)/16:1(11Z)/18:1(9Z)) + LysoPC(14:1(9Z)/0:0)
MLCL(0:0/14:1(9Z)/16:1(11Z)/20:0) + PC(14:1(9Z)/14:1(9Z)) => CL(14:1(9Z)/14:1(9Z)/16:1(11Z)/20:0) + LysoPC(14:1(9Z)/0:0)
MLCL(0:0/14:1(9Z)/16:1(11Z)/20:1(11Z)) + PC(14:1(9Z)/14:1(9Z)) => CL(14:1(9Z)/14:1(9Z)/16:1(11Z)/20:1(11Z)) + LysoPC(14:1(9Z)/0:0)
MLCL(0:0/14:1(9Z)/16:1(11Z)/20:1(13Z)) + PC(14:1(9Z)/14:1(9Z)) => CL(14:1(9Z)/14:1(9Z)/16:1(11Z)/20:1(13Z)) + LysoPC(14:1(9Z)/0:0)
MLCL(0:0/14:1(9Z)/16:1(11Z)/22:0) + PC(14:1(9Z)/14:1(9Z)) => CL(14:1(9Z)/14:1(9Z)/16:1(11Z)/22:0) + LysoPC(14:1(9Z)/0:0)
MLCL(0:0/14:1(9Z)/16:1(11Z)/22:1(11Z)) + PC(14:1(9Z)/14:1(9Z)) => CL(14:1(9Z)/14:1(9Z)/16:1(11Z)/22:1(11Z)) + LysoPC(14:1(9Z)/0:0)
MLCL(0:0/14:1(9Z)/16:1(11Z)/22:1(9Z)) + PC(14:1(9Z)/14:1(9Z)) => CL(14:1(9Z)/14:1(9Z)/16:1(11Z)/22:1(9Z)) + LysoPC(14:1(9Z)/0:0)
MLCL(0:0/14:1(9Z)/16:1(11Z)/24:0) + PC(14:1(9Z)/14:1(9Z)) => CL(14:1(9Z)/14:1(9Z)/16:1(11Z)/24:0) + LysoPC(14:1(9Z)/0:0)
MLCL(0:0/14:1(9Z)/16:1(11Z)/24:1(11Z)) + PC(14:1(9Z)/14:1(9Z)) => CL(14:1(9Z)/14:1(9Z)/16:1(11Z)/24:1(11Z)) + LysoPC(14:1(9Z)/0:0)
MLCL(0:0/14:1(9Z)/16:1(11Z)/24:1(9Z)) + PC(14:1(9Z)/14:1(9Z)) => CL(14:1(9Z)/14:1(9Z)/16:1(11Z)/24:1(9Z)) + LysoPC(14:1(9Z)/0:0)
MLCL(0:0/14:1(9Z)/16:1(11Z)/26:0) + PC(14:1(9Z)/14:1(9Z)) => CL(14:1(9Z)/14:1(9Z)/16:1(11Z)/26:0) + LysoPC(14:1(9Z)/0:0)
MLCL(0:0/14:1(9Z)/16:1(11Z)/26:1(11Z)) + PC(14:1(9Z)/14:1(9Z)) => CL(14:1(9Z)/14:1(9Z)/16:1(11Z)/26:1(11Z)) + LysoPC(14:1(9Z)/0:0)
MLCL(0:0/14:1(9Z)/16:1(11Z)/26:1(9Z)) + PC(14:1(9Z)/14:1(9Z)) => CL(14:1(9Z)/14:1(9Z)/16:1(11Z)/26:1(9Z)) + LysoPC(14:1(9Z)/0:0)
MLCL(0:0/14:1(9Z)/16:1(11Z)/28:0) + PC(14:1(9Z)/14:1(9Z)) => CL(14:1(9Z)/14:1(9Z)/16:1(11Z)/28:0) + LysoPC(14:1(9Z)/0:0)
MLCL(0:0/14:1(9Z)/16:1(11Z)/28:1(11Z)) + PC(14:1(9Z)/14:1(9Z)) => CL(14:1(9Z)/14:1(9Z)/16:1(11Z)/28:1(11Z)) + LysoPC(14:1(9Z)/0:0)
MLCL(0:0/14:1(9Z)/16:1(11Z)/28:1(9Z)) + PC(14:1(9Z)/14:1(9Z)) => CL(14:1(9Z)/14:1(9Z)/16:1(11Z)/28:1(9Z)) + LysoPC(14:1(9Z)/0:0)
MLCL(0:0/14:1(9Z)/16:1(9Z)/18:0) + PC(14:1(9Z)/14:1(9Z)) => CL(14:1(9Z)/14:1(9Z)/16:1(9Z)/18:0) + LysoPC(14:1(9Z)/0:0)
MLCL(0:0/14:1(9Z)/16:1(9Z)/18:1(11Z)) + PC(14:1(9Z)/14:1(9Z)) => CL(14:1(9Z)/14:1(9Z)/16:1(9Z)/18:1(11Z)) + LysoPC(14:1(9Z)/0:0)
MLCL(0:0/14:1(9Z)/16:1(9Z)/18:1(9Z)) + PC(14:1(9Z)/14:1(9Z)) => CL(14:1(9Z)/14:1(9Z)/16:1(9Z)/18:1(9Z)) + LysoPC(14:1(9Z)/0:0)
MLCL(0:0/14:1(9Z)/16:1(9Z)/20:0) + PC(14:1(9Z)/14:1(9Z)) => CL(14:1(9Z)/14:1(9Z)/16:1(9Z)/20:0) + LysoPC(14:1(9Z)/0:0)
MLCL(0:0/14:1(9Z)/16:1(9Z)/20:1(11Z)) + PC(14:1(9Z)/14:1(9Z)) => CL(14:1(9Z)/14:1(9Z)/16:1(9Z)/20:1(11Z)) + LysoPC(14:1(9Z)/0:0)
MLCL(0:0/14:1(9Z)/16:1(9Z)/20:1(13Z)) + PC(14:1(9Z)/14:1(9Z)) => CL(14:1(9Z)/14:1(9Z)/16:1(9Z)/20:1(13Z)) + LysoPC(14:1(9Z)/0:0)
MLCL(0:0/14:1(9Z)/16:1(9Z)/22:0) + PC(14:1(9Z)/14:1(9Z)) => CL(14:1(9Z)/14:1(9Z)/16:1(9Z)/22:0) + LysoPC(14:1(9Z)/0:0)
MLCL(0:0/14:1(9Z)/16:1(9Z)/22:1(11Z)) + PC(14:1(9Z)/14:1(9Z)) => CL(14:1(9Z)/14:1(9Z)/16:1(9Z)/22:1(11Z)) + LysoPC(14:1(9Z)/0:0)
MLCL(0:0/14:1(9Z)/16:1(9Z)/22:1(9Z)) + PC(14:1(9Z)/14:1(9Z)) => CL(14:1(9Z)/14:1(9Z)/16:1(9Z)/22:1(9Z)) + LysoPC(14:1(9Z)/0:0)
MLCL(0:0/14:1(9Z)/16:1(9Z)/24:0) + PC(14:1(9Z)/14:1(9Z)) => CL(14:1(9Z)/14:1(9Z)/16:1(9Z)/24:0) + LysoPC(14:1(9Z)/0:0)
MLCL(0:0/14:1(9Z)/16:1(9Z)/24:1(11Z)) + PC(14:1(9Z)/14:1(9Z)) => CL(14:1(9Z)/14:1(9Z)/16:1(9Z)/24:1(11Z)) + LysoPC(14:1(9Z)/0:0)
MLCL(0:0/14:1(9Z)/16:1(9Z)/24:1(9Z)) + PC(14:1(9Z)/14:1(9Z)) => CL(14:1(9Z)/14:1(9Z)/16:1(9Z)/24:1(9Z)) + LysoPC(14:1(9Z)/0:0)
MLCL(0:0/14:1(9Z)/16:1(9Z)/26:0) + PC(14:1(9Z)/14:1(9Z)) => CL(14:1(9Z)/14:1(9Z)/16:1(9Z)/26:0) + LysoPC(14:1(9Z)/0:0)
MLCL(0:0/14:1(9Z)/16:1(9Z)/26:1(11Z)) + PC(14:1(9Z)/14:1(9Z)) => CL(14:1(9Z)/14:1(9Z)/16:1(9Z)/26:1(11Z)) + LysoPC(14:1(9Z)/0:0)
MLCL(0:0/14:1(9Z)/16:1(9Z)/26:1(9Z)) + PC(14:1(9Z)/14:1(9Z)) => CL(14:1(9Z)/14:1(9Z)/16:1(9Z)/26:1(9Z)) + LysoPC(14:1(9Z)/0:0)
MLCL(0:0/14:1(9Z)/16:1(9Z)/28:0) + PC(14:1(9Z)/14:1(9Z)) => CL(14:1(9Z)/14:1(9Z)/16:1(9Z)/28:0) + LysoPC(14:1(9Z)/0:0)
MLCL(0:0/14:1(9Z)/16:1(9Z)/28:1(11Z)) + PC(14:1(9Z)/14:1(9Z)) => CL(14:1(9Z)/14:1(9Z)/16:1(9Z)/28:1(11Z)) + LysoPC(14:1(9Z)/0:0)
MLCL(0:0/14:1(9Z)/16:1(9Z)/28:1(9Z)) + PC(14:1(9Z)/14:1(9Z)) => CL(14:1(9Z)/14:1(9Z)/16:1(9Z)/28:1(9Z)) + LysoPC(14:1(9Z)/0:0)
MLCL(0:0/14:1(9Z)/18:0/18:1(11Z)) + PC(14:1(9Z)/14:1(9Z)) => CL(14:1(9Z)/14:1(9Z)/18:0/18:1(11Z)) + LysoPC(14:1(9Z)/0:0)
MLCL(0:0/14:1(9Z)/18:0/18:1(9Z)) + PC(14:1(9Z)/14:1(9Z)) => CL(14:1(9Z)/14:1(9Z)/18:0/18:1(9Z)) + LysoPC(14:1(9Z)/0:0)
MLCL(0:0/14:1(9Z)/18:0/20:0) + PC(14:1(9Z)/14:1(9Z)) => CL(14:1(9Z)/14:1(9Z)/18:0/20:0) + LysoPC(14:1(9Z)/0:0)
MLCL(0:0/14:1(9Z)/18:0/20:1(11Z)) + PC(14:1(9Z)/14:1(9Z)) => CL(14:1(9Z)/14:1(9Z)/18:0/20:1(11Z)) + LysoPC(14:1(9Z)/0:0)
MLCL(0:0/14:1(9Z)/18:0/20:1(13Z)) + PC(14:1(9Z)/14:1(9Z)) => CL(14:1(9Z)/14:1(9Z)/18:0/20:1(13Z)) + LysoPC(14:1(9Z)/0:0)
MLCL(0:0/14:1(9Z)/18:0/22:0) + PC(14:1(9Z)/14:1(9Z)) => CL(14:1(9Z)/14:1(9Z)/18:0/22:0) + LysoPC(14:1(9Z)/0:0)
MLCL(0:0/14:1(9Z)/18:0/22:1(11Z)) + PC(14:1(9Z)/14:1(9Z)) => CL(14:1(9Z)/14:1(9Z)/18:0/22:1(11Z)) + LysoPC(14:1(9Z)/0:0)
MLCL(0:0/14:1(9Z)/18:0/22:1(9Z)) + PC(14:1(9Z)/14:1(9Z)) => CL(14:1(9Z)/14:1(9Z)/18:0/22:1(9Z)) + LysoPC(14:1(9Z)/0:0)
MLCL(0:0/14:1(9Z)/18:0/24:0) + PC(14:1(9Z)/14:1(9Z)) => CL(14:1(9Z)/14:1(9Z)/18:0/24:0) + LysoPC(14:1(9Z)/0:0)
MLCL(0:0/14:1(9Z)/18:0/24:1(11Z)) + PC(14:1(9Z)/14:1(9Z)) => CL(14:1(9Z)/14:1(9Z)/18:0/24:1(11Z)) + LysoPC(14:1(9Z)/0:0)
MLCL(0:0/14:1(9Z)/18:0/24:1(9Z)) + PC(14:1(9Z)/14:1(9Z)) => CL(14:1(9Z)/14:1(9Z)/18:0/24:1(9Z)) + LysoPC(14:1(9Z)/0:0)
MLCL(0:0/14:1(9Z)/18:0/26:0) + PC(14:1(9Z)/14:1(9Z)) => CL(14:1(9Z)/14:1(9Z)/18:0/26:0) + LysoPC(14:1(9Z)/0:0)
MLCL(0:0/14:1(9Z)/18:0/26:1(11Z)) + PC(14:1(9Z)/14:1(9Z)) => CL(14:1(9Z)/14:1(9Z)/18:0/26:1(11Z)) + LysoPC(14:1(9Z)/0:0)
MLCL(0:0/14:1(9Z)/18:0/26:1(9Z)) + PC(14:1(9Z)/14:1(9Z)) => CL(14:1(9Z)/14:1(9Z)/18:0/26:1(9Z)) + LysoPC(14:1(9Z)/0:0)
MLCL(0:0/14:1(9Z)/18:1(11Z)/20:0) + PC(14:1(9Z)/14:1(9Z)) => CL(14:1(9Z)/14:1(9Z)/18:1(11Z)/20:0) + LysoPC(14:1(9Z)/0:0)
MLCL(0:0/14:1(9Z)/18:1(11Z)/20:1(11Z)) + PC(14:1(9Z)/14:1(9Z)) => CL(14:1(9Z)/14:1(9Z)/18:1(11Z)/20:1(11Z)) + LysoPC(14:1(9Z)/0:0)
MLCL(0:0/14:1(9Z)/18:1(11Z)/20:1(13Z)) + PC(14:1(9Z)/14:1(9Z)) => CL(14:1(9Z)/14:1(9Z)/18:1(11Z)/20:1(13Z)) + LysoPC(14:1(9Z)/0:0)